A KEGG organism pathway
Organism: Neptunomonas concharum (Prokaryotes > Bacteria > other Gammaproteobacteria > Neptunomonas) (part 4 of 8)
The steps and any description are KEGG's general ones. This genome's genes are matched to them by orthology.

## Reaction sequence 43 (genes listed for only part of it)
1. Acetyl-CoA <=> Malonyl-CoA. ATP + Acetyl-CoA + HCO3- <=> ADP + Orthophosphate + Malonyl-CoA (R00742, EC 6.4.1.2). Catalysed by acetyl-CoA carboxylase, biotin carboxylase subunit: accC (F0U83_13180); acetyl-CoA carboxylase carboxyl transferase subunit alpha: accA (F0U83_02835); acetyl-CoA carboxylase carboxyl transferase subunit beta: F0U83_09655; acetyl-CoA carboxylase biotin carboxyl carrier protein: F0U83_13175.
2. Malonyl-CoA <=> Malonyl-[acyl-carrier protein]. Malonyl-CoA + Acyl-carrier protein <=> CoA + Malonyl-[acyl-carrier protein] (R01626, EC 2.3.1.39). Catalysed by [acyl-carrier-protein] S-malonyltransferase: fabD (F0U83_10165).
3. From the substrate of step 1: Acetyl-CoA <=> Acetyl-[acyl-carrier protein]. Reaction R01624. No gene is listed for this step.
4. Acetyl-[acyl-carrier protein] + Malonyl-[acyl-carrier protein] <=> Acetoacetyl-[acp]. Reaction R04355 (fabB, fabF), as in step 1 of reaction sequence 1.
  Alternative to steps 3-4: Acetyl-CoA + Malonyl-[acyl-carrier protein] <=> Acetoacetyl-[acp]. Acetyl-CoA + Malonyl-[acyl-carrier protein] <=> Acetoacetyl-[acp] + CoA + CO2 (R10707, EC 2.3.1.180). Catalysed by acetoacetyl-[acyl-carrier protein] synthase: F0U83_02715.

## Reaction sequence 44
1. Pyruvate + Thiamin diphosphate => 2-(alpha-Hydroxyethyl)thiamine diphosphate. Pyruvate + Thiamin diphosphate <=> 2-(alpha-Hydroxyethyl)thiamine diphosphate + CO2 (R00014, EC 1.2.4.1, 2.2.1.6). Catalysed by pyruvate dehydrogenase E1 component: aceE (F0U83_04250), aceE (F0U83_12060); acetolactate synthase I/II/III large subunit: F0U83_15360; acetolactate synthase I/III small subunit: ilvN.
2. 2-(alpha-Hydroxyethyl)thiamine diphosphate + Enzyme N6-(lipoyl)lysine <=> [Dihydrolipoyllysine-residue acetyltransferase] S-acetyldihydrolipoyllysine + Thiamin diphosphate (R03270, EC 1.2.4.1). Catalysed by pyruvate dehydrogenase E1 component: aceE.
3. [Dihydrolipoyllysine-residue acetyltransferase] S-acetyldihydrolipoyllysine => Acetyl-CoA + Enzyme N6-(dihydrolipoyl)lysine. Acetyl-CoA + Enzyme N6-(dihydrolipoyl)lysine <=> CoA + [Dihydrolipoyllysine-residue acetyltransferase] S-acetyldihydrolipoyllysine (R02569, EC 2.3.1.12). Catalysed by pyruvate dehydrogenase E2 component (dihydrolipoyllysine-residue acetyltransferase): aceF (F0U83_04255), F0U83_12055.
  Alternative to steps 1-3: Pyruvate <=> Acetyl-CoA. Pyruvate + CoA + NAD+ <=> Acetyl-CoA + CO2 + NADH + H+ (R00209, EC 1.2.1.104). Catalysed by pyruvate dehydrogenase E1 component: aceE; dihydrolipoyl dehydrogenase: F0U83_01195, lpdA; pyruvate dehydrogenase E2 component (dihydrolipoyllysine-residue acetyltransferase): aceF, F0U83_12055. Alternatively: 2 Reduced ferredoxin + Acetyl-CoA + CO2 + 2 H+ <=> 2 Oxidized ferredoxin + Pyruvate + CoA (R01196, EC 1.2.7.1). Catalysed by pyruvate-ferredoxin/flavodoxin oxidoreductase: nifJ (F0U83_00190). Alternatively: Pyruvate + CoA + Oxidized flavodoxin <=> Acetyl-CoA + CO2 + Reduced flavodoxin (R10866, EC 1.2.8.1). Catalysed by pyruvate-ferredoxin/flavodoxin oxidoreductase: nifJ.
4. Enzyme N6-(dihydrolipoyl)lysine <=> Enzyme N6-(lipoyl)lysine. Reaction R07618 (F0U83_01195, lpdA), as in step 6 of reaction sequence 4.

## Reaction sequence 45
1. D-Glucose 1-phosphate <=> dTDP-glucose. dTTP + D-Glucose 1-phosphate <=> Diphosphate + dTDP-glucose (R02328, EC 2.7.7.24). Catalysed by glucose-1-phosphate thymidylyltransferase: rfbA (F0U83_03600).
2. dTDP-glucose <=> dTDP-4-oxo-6-deoxy-D-glucose. dTDP-glucose <=> dTDP-4-oxo-6-deoxy-D-glucose + H2O (R06513, EC 4.2.1.46). Catalysed by dTDP-glucose 4,6-dehydratase: rfbB (F0U83_03590).
3. dTDP-4-oxo-6-deoxy-D-glucose <=> dTDP-4-dehydro-beta-L-rhamnose (R06514, EC 5.1.3.13). Catalysed by dTDP-4-dehydrorhamnose 3,5-epimerase: rfbC (F0U83_03605).
4. dTDP-4-dehydro-beta-L-rhamnose <=> dTDP-L-rhamnose. dTDP-L-rhamnose + NADP+ <=> dTDP-4-dehydro-beta-L-rhamnose + NADPH + H+ (R02777, EC 1.1.1.133). Catalysed by dTDP-4-dehydrorhamnose reductase: rfbD (F0U83_03595), rfbD (F0U83_15620).

## Reaction sequence 46
1. Octanoyl-[acp] <=> [Lipoyl-carrier protein E2]-N6-octanoyl-L-lysine. Octanoyl-[acp] + Lipoyl-carrier protein E2 <=> [Lipoyl-carrier protein E2]-N6-octanoyl-L-lysine + Acyl-carrier protein (R12427, EC 2.3.1.181). Catalysed by lipoyl(octanoyl) transferase: lipB (F0U83_02540).
2. [Lipoyl-carrier protein E2]-N6-octanoyl-L-lysine <=> Enzyme N6-(dihydrolipoyl)lysine. [Lipoyl-carrier protein E2]-N6-octanoyl-L-lysine + [Fe-S] cluster scaffold protein carrying a [4Fe-4S]2+ cluster + 2 S-Adenosyl-L-methionine + 2 Reduced [2Fe-2S] ferredoxin + 8 H+ <=> Enzyme N6-(dihydrolipoyl)lysine + [Fe-S] cluster scaffold protein + 2 Hydrogen sulfide + 4 Fe2+ + 2 L-Methionine + 2 5'-Deoxyadenosine + 2 Oxidized [2Fe-2S] ferredoxin (R12423, EC 2.8.1.8). Catalysed by lipoyl synthase: lipA (F0U83_02545).
3. From the substrate of step 1: Octanoyl-[acp] <=> [Glycine cleavage system H]-N6-octanoyl-L-lysine. Octanoyl-[acp] + Glycine cleavage system H <=> [Glycine cleavage system H]-N6-octanoyl-L-lysine + Acyl-carrier protein (R12428, EC 2.3.1.181). Catalysed by lipoyl(octanoyl) transferase: lipB.
4. [Glycine cleavage system H]-N6-octanoyl-L-lysine <=> Dihydrolipoylprotein. [Glycine cleavage system H]-N6-octanoyl-L-lysine + [Fe-S] cluster scaffold protein carrying a [4Fe-4S]2+ cluster + 2 S-Adenosyl-L-methionine + 2 Reduced [2Fe-2S] ferredoxin + 8 H+ <=> Dihydrolipoylprotein + [Fe-S] cluster scaffold protein + 2 Hydrogen sulfide + 4 Fe2+ + 2 L-Methionine + 2 5'-Deoxyadenosine + 2 Oxidized [2Fe-2S] ferredoxin (R12424, EC 2.8.1.8). Catalysed by lipoyl synthase: lipA.

## Reaction sequence 47
1. GMP <=> Guanosine. GMP + H2O <=> Guanosine + Orthophosphate (R01227, EC 3.1.3.5, 3.1.3.-). Catalysed by 5'/3'-nucleotidase: surE; 5'-nucleotidase / UDP-sugar diphosphatase: nadN; GMP/IMP 5'-nucleotidase: F0U83_16110.
2. Guanosine <=> Guanine. Guanosine + Orthophosphate <=> Guanine + alpha-D-Ribose 1-phosphate (R02147, EC 2.4.2.1). Catalysed by purine-nucleoside/S-methyl-5'-thioadenosine phosphorylase / adenosine deaminase: pgeF; purine/pyrimidine-nucleoside phosphorylase: F0U83_01635.
3. Guanine <=> Xanthine. Guanine + H2O <=> Xanthine + Ammonia (R01676, EC 3.5.4.3). Catalysed by guanine deaminase: guaD (F0U83_10360).
4. Xanthine <=> Urate. Reaction R02103 (xdhA, xdhB), as in step 7 of reaction sequence 28.

## Reaction sequence 48
1. UDP-N-acetyl-alpha-D-glucosamine <=> UDP-N-acetyl-2-amino-2-deoxy-D-glucuronate. UDP-N-acetyl-alpha-D-glucosamine + 2 NAD+ + H2O <=> UDP-N-acetyl-2-amino-2-deoxy-D-glucuronate + 2 NADH + 2 H+ (R00421, EC 1.1.1.136). Catalysed by UDP-N-acetyl-D-glucosamine/UDP-N-acetyl-D-galactosamine dehydrogenase: F0U83_03860.
2. UDP-N-acetyl-2-amino-2-deoxy-D-glucuronate <=> UDP-N-acetyl-D-galactosaminuronic acid (R08706, EC 5.1.3.45). Catalysed by UDP-N-acetylglucosamine/UDP-N-acetyl-alpha-D-glucosaminouronate 4-epimerase: F0U83_03855.
3. From the substrate of step 1: UDP-N-acetyl-alpha-D-glucosamine <=> UDP-N-acetyl-D-galactosamine (R00418, EC 5.1.3.7). Catalysed by UDP-N-acetylglucosamine/UDP-N-acetyl-alpha-D-glucosaminouronate 4-epimerase: F0U83_03855.
4. UDP-N-acetyl-D-galactosamine <=> UDP-N-acetyl-D-galactosaminuronic acid. UDP-N-acetyl-D-galactosamine + 2 NAD+ + H2O <=> UDP-N-acetyl-D-galactosaminuronic acid + 2 NADH + 2 H+ (R06894, EC 1.1.1.-). Catalysed by UDP-N-acetyl-D-glucosamine/UDP-N-acetyl-D-galactosamine dehydrogenase: F0U83_03860.

## Reaction sequence 49
1. 1,6-Anhydro-N-acetyl-beta-muramate <=> N-Acetylmuramic acid 6-phosphate. ATP + 1,6-Anhydro-N-acetyl-beta-muramate + H2O <=> ADP + N-Acetylmuramic acid 6-phosphate (R12755, EC 2.7.1.170). Catalysed by anhydro-N-acetylmuramic acid kinase: F0U83_15075.
2. N-Acetylmuramic acid 6-phosphate <=> N-Acetylmuramate. N-Acetylmuramic acid 6-phosphate + H2O <=> N-Acetylmuramate + Orthophosphate (R11785, EC 3.1.3.105). Catalysed by N-acetyl-D-muramate 6-phosphate phosphatase: F0U83_04155.
3. N-Acetylmuramate <=> N-Acetylmuramic acid alpha-1-phosphate. N-Acetylmuramate + ATP <=> N-Acetylmuramic acid alpha-1-phosphate + ADP (R11024, EC 2.7.1.221). Catalysed by N-acetylmuramate 1-kinase: F0U83_03810.
4. N-Acetylmuramic acid alpha-1-phosphate <=> UDP-N-acetylmuramate. N-Acetylmuramic acid alpha-1-phosphate + UTP <=> UDP-N-acetylmuramate + Diphosphate (R11025, EC 2.7.7.99). Catalysed by N-acetyl-alpha-D-muramate 1-phosphate uridylyltransferase: F0U83_03815.

## Reaction sequence 50
1. 3-Phospho-D-glycerate <=> 3-Phosphonooxypyruvate. 3-Phospho-D-glycerate + NAD+ <=> 3-Phosphonooxypyruvate + NADH + H+ (R01513, EC 1.1.1.95). Catalysed by D-3-phosphoglycerate dehydrogenase / 2-oxoglutarate reductase: serA (F0U83_01630).
2. 3-Phosphonooxypyruvate <=> O-Phospho-L-serine. O-Phospho-L-serine + 2-Oxoglutarate <=> 3-Phosphonooxypyruvate + L-Glutamate (R04173, EC 2.6.1.52). Catalysed by phosphoserine aminotransferase: serC.
3. O-Phospho-L-serine <=> L-Serine. O-Phospho-L-serine + H2O <=> L-Serine + Orthophosphate (R00582, EC 3.1.3.3). Catalysed by phosphoserine phosphatase: serB (F0U83_14575); phosphoserine / homoserine phosphotransferase: thrH.

## Reaction sequence 51
1. Dimethylallyl diphosphate + Isopentenyl diphosphate <=> Geranyl diphosphate. Dimethylallyl diphosphate + Isopentenyl diphosphate <=> Diphosphate + Geranyl diphosphate (R01658, EC 2.5.1.1). Catalysed by geranylgeranyl diphosphate synthase, type II: F0U83_01945.
2. Geranyl diphosphate + Isopentenyl diphosphate <=> trans,trans-Farnesyl diphosphate. Geranyl diphosphate + Isopentenyl diphosphate <=> Diphosphate + trans,trans-Farnesyl diphosphate (R02003, EC 2.5.1.10). Catalysed by geranylgeranyl diphosphate synthase, type II: F0U83_01945.
3. trans,trans-Farnesyl diphosphate + Isopentenyl diphosphate <=> Geranylgeranyl diphosphate. trans,trans-Farnesyl diphosphate + Isopentenyl diphosphate <=> Diphosphate + Geranylgeranyl diphosphate (R02061, EC 2.5.1.29). Catalysed by geranylgeranyl diphosphate synthase, type II: F0U83_01945.

## Reaction sequence 52
1. L-Glutamate <=> L-Glutamyl 5-phosphate. ATP + L-Glutamate <=> ADP + L-Glutamyl 5-phosphate (R00239, EC 2.7.2.11). Catalysed by glutamate 5-kinase: F0U83_15550.
2. L-Glutamyl 5-phosphate <=> L-Glutamate 5-semialdehyde. L-Glutamate 5-semialdehyde + Orthophosphate + NADP+ <=> L-Glutamyl 5-phosphate + NADPH + H+ (R03313, EC 1.2.1.41). Catalysed by glutamate-5-semialdehyde dehydrogenase: F0U83_02485.
3. L-Glutamate 5-semialdehyde <=> (S)-1-Pyrroline-5-carboxylate. L-Glutamate 5-semialdehyde <=> (S)-1-Pyrroline-5-carboxylate + H2O (R03314). Non-enzymatic.
4. (S)-1-Pyrroline-5-carboxylate <=> L-Proline. L-Proline + NADP+ <=> (S)-1-Pyrroline-5-carboxylate + NADPH + H+ (R01251, EC 1.5.1.2). Catalysed by pyrroline-5-carboxylate reductase: F0U83_01440.

## Reaction sequence 53
1. Nitrate <=> Nitrite. Nitrite + Acceptor + H2O <=> Nitrate + Reduced acceptor (R00798, EC 1.7.99.-). Catalysed by nitrate reductase / nitrite oxidoreductase, alpha subunit: F0U83_12855; nitrate reductase / nitrite oxidoreductase, beta subunit: narH (F0U83_12850); assimilatory nitrate reductase catalytic subunit: F0U83_10530; nitrate reductase gamma subunit: narI (F0U83_12840). Alternatively: Nitrate + Hydroquinone <=> Nitrite + Quinone + H2O (R09497, EC 1.7.5.1). Catalysed by nitrate reductase / nitrite oxidoreductase, alpha subunit: F0U83_12855; nitrate reductase / nitrite oxidoreductase, beta subunit: narH; nitrate reductase gamma subunit: narI.
2. Nitrite <=> Ammonia. Ammonia + 3 NAD+ + 2 H2O <=> Nitrite + 3 NADH + 3 H+ (R00787, EC 1.7.1.15, 1.7.1.4). Catalysed by nitrite reductase (NADH) large subunit: nirB (F0U83_10520); nitrite reductase (NADH) small subunit: nirD (F0U83_10525); nitrite reductase [NAD(P)H] large subunit: F0U83_10515.

## Reaction sequence 54
1. Phosphatidate <=> CDP-diacylglycerol. CTP + Phosphatidate <=> Diphosphate + CDP-diacylglycerol (R01799, EC 2.7.7.41). Catalysed by phosphatidate cytidylyltransferase: F0U83_02785.
2. CDP-diacylglycerol <=> Phosphatidylserine. CDP-diacylglycerol + L-Serine <=> CMP + Phosphatidylserine (R01800, EC 2.7.8.8). Catalysed by CDP-diacylglycerol---serine O-phosphatidyltransferase: pssA (F0U83_15345).
3. Phosphatidylserine <=> Phosphatidylethanolamine. Phosphatidylserine <=> Phosphatidylethanolamine + CO2 (R02055, EC 4.1.1.65). Catalysed by phosphatidylserine decarboxylase: psd (F0U83_13700).

## Reaction sequence 55
1. Carbamoyl phosphate + L-Ornithine <=> L-Citrulline. Carbamoyl phosphate + L-Ornithine <=> Orthophosphate + L-Citrulline (R01398, EC 2.1.3.3). Catalysed by ornithine carbamoyltransferase: argF (F0U83_11930).
2. L-Citrulline + L-Aspartate <=> N-(L-Arginino)succinate. ATP + L-Citrulline + L-Aspartate <=> AMP + Diphosphate + N-(L-Arginino)succinate (R01954, EC 6.3.4.5). Catalysed by argininosuccinate synthase: F0U83_11895.
3. N-(L-Arginino)succinate <=> L-Arginine + Fumarate. N-(L-Arginino)succinate <=> Fumarate + L-Arginine (R01086, EC 4.3.2.1). Catalysed by argininosuccinate lyase: argH (F0U83_16045).

## Reaction sequence 56
1. L-Serine <=> O-Acetyl-L-serine. L-Serine + Acetyl-CoA <=> O-Acetyl-L-serine + CoA (R00586, EC 2.3.1.30). Catalysed by serine O-acetyltransferase: cysE (F0U83_02245).
2. O-Acetyl-L-serine + Hydrogen sulfide <=> L-Cysteine. O-Acetyl-L-serine + Hydrogen sulfide <=> L-Cysteine + Acetate (R00897, EC 2.5.1.47). Catalysed by cysteine synthase: cysK (F0U83_04725).

## Reaction sequence 57
1. L-Glutamate <=> gamma-L-Glutamyl-L-cysteine. ATP + L-Glutamate + L-Cysteine <=> ADP + Orthophosphate + gamma-L-Glutamyl-L-cysteine (R00894, EC 6.3.2.2). Catalysed by glutamate---cysteine ligase: F0U83_16230.
2. gamma-L-Glutamyl-L-cysteine <=> Glutathione. ATP + gamma-L-Glutamyl-L-cysteine + Glycine <=> ADP + Orthophosphate + Glutathione (R00497, EC 6.3.2.3). Catalysed by glutathione synthase: gshB (F0U83_01490).

## Reaction sequence 58
1. Benzene <=> Phenol. Benzene + Oxygen + NADH + H+ <=> Phenol + NAD+ + H2O (R10042, EC 1.14.13.244). Catalysed by phenol/toluene 2-monooxygenase (NADH) P3/A3: F0U83_03015; phenol/toluene 2-monooxygenase (NADH) P1/A1: F0U83_03005; phenol/toluene 2-monooxygenase (NADH) P2/A2: F0U83_03010; phenol/toluene 2-monooxygenase (NADH) P4/A4: F0U83_03020; phenol/toluene 2-monooxygenase (NADH) P5/A5: F0U83_03025; phenol/toluene 2-monooxygenase (NADH) P0/A0: F0U83_03000.
2. Phenol <=> Catechol. Phenol + Oxygen + NADH + H+ <=> Catechol + NAD+ + H2O (R10043, EC 1.14.13.244). Catalysed by phenol/toluene 2-monooxygenase (NADH) P3/A3: F0U83_03015; phenol/toluene 2-monooxygenase (NADH) P1/A1: F0U83_03005; phenol/toluene 2-monooxygenase (NADH) P2/A2: F0U83_03010; phenol/toluene 2-monooxygenase (NADH) P4/A4: F0U83_03020; phenol/toluene 2-monooxygenase (NADH) P5/A5: F0U83_03025; phenol/toluene 2-monooxygenase (NADH) P0/A0: F0U83_03000.

## Reaction sequence 59
1. Acetyl-CoA <=> Acetyl phosphate. Acetyl-CoA + Orthophosphate <=> CoA + Acetyl phosphate (R00230, EC 2.3.1.8). Catalysed by phosphate acetyltransferase: F0U83_13285.
2. Acetyl phosphate <=> Acetate. ATP + Acetate <=> ADP + Acetyl phosphate (R00315, EC 2.7.2.1). Catalysed by acetate kinase: F0U83_13290.

## Reaction sequence 60
1. L-Proline <=> (S)-1-Pyrroline-5-carboxylate. L-Proline + Quinone <=> (S)-1-Pyrroline-5-carboxylate + Hydroquinone (R01253, EC 1.5.5.2). Catalysed by RHH-type transcriptional regulator, proline utilization regulon repressor / proline dehydrogenase / delta 1-pyrroline-5-carboxylate dehydrogenase: putA (F0U83_01815).
2. (S)-1-Pyrroline-5-carboxylate <=> L-Glutamate 5-semialdehyde. L-Glutamate 5-semialdehyde <=> (S)-1-Pyrroline-5-carboxylate + H2O (R03314). Non-enzymatic.
3. L-Glutamate 5-semialdehyde <=> L-Glutamate. L-Glutamate 5-semialdehyde + NADP+ + H2O <=> L-Glutamate + NADPH + H+ (R13148, EC 1.2.1.88). Catalysed by RHH-type transcriptional regulator, proline utilization regulon repressor / proline dehydrogenase / delta 1-pyrroline-5-carboxylate dehydrogenase: putA.

## Reaction sequence 61
1. UDP-glucose <=> UDP-glucuronate. UDP-glucose + H2O + 2 NAD+ <=> UDP-glucuronate + 2 NADH + 2 H+ (R00286, EC 1.1.1.22). Catalysed by UDPglucose 6-dehydrogenase: F0U83_04315, F0U83_04340.
2. UDP-glucuronate <=> UDP-D-galacturonate (R01385, EC 5.1.3.6). Catalysed by UDP-glucuronate 4-epimerase: F0U83_04285, F0U83_15395.

## Reaction sequence 62 (genes listed for only part of it)
1. Acetyl-CoA <=> Pyruvate. Reaction R01196 (nifJ), as in the alternative to steps 1-3 of reaction sequence 44. Alternatively: Reaction R10866 (nifJ), as in the alternative to steps 1-3 of reaction sequence 44.
2. Pyruvate <=> Phosphoenolpyruvate. ATP + Pyruvate + H2O <=> AMP + Phosphoenolpyruvate + Orthophosphate (R00199, EC 2.7.9.2). Catalysed by pyruvate, water dikinase: ppsA (F0U83_07355).
3. Phosphoenolpyruvate <=> Oxaloacetate. Orthophosphate + Oxaloacetate <=> H2O + Phosphoenolpyruvate + CO2 (R00345, EC 4.1.1.31). Catalysed by phosphoenolpyruvate carboxylase: F0U83_13345.
4. Oxaloacetate <=> (S)-Malate. Reaction R00342 (F0U83_10110), as in step 10 of reaction sequence 4.
5. (S)-Malate <=> Fumarate. Reaction R01082 (F0U83_12045), as in step 9 of reaction sequence 4.
6. Fumarate <=> Succinate. Reaction R02164 (F0U83_05655, F0U83_05660, sdhC, sdhD), as in step 8 of reaction sequence 4.
7. Succinate <=> Succinyl-CoA. Reaction R00405 (sucD, sucC), as in step 7 of reaction sequence 4.
8. Succinyl-CoA <=> 2-Oxoglutarate. Reaction R01197. No gene is listed for this step.
9. 2-Oxoglutarate <=> Isocitrate. Reaction R00267 (F0U83_10465), as in step 3 of reaction sequence 4.
10. Isocitrate <=> cis-Aconitate. Reaction R01900 (acnB), as in step 2 of reaction sequence 4.
11. cis-Aconitate <=> Citrate. Reaction R01325 (acnB), as in step 2 of reaction sequence 4.
12. Citrate <=> (3S)-Citryl-CoA. Reaction R01322. No gene is listed for this step.
13. (3S)-Citryl-CoA <=> Oxaloacetate + Acetyl-CoA. Reaction R00354. No gene is listed for this step.

## Reaction sequence 63 (genes listed for only part of it)
1. L-Methionine <=> S-Adenosyl-L-methionine. Orthophosphate + Diphosphate + S-Adenosyl-L-methionine <=> ATP + L-Methionine + H2O (R00177, EC 2.5.1.6). Catalysed by S-adenosylmethionine synthetase: F0U83_01505.
2. S-Adenosyl-L-methionine <=> S-Adenosylmethioninamine. S-Adenosyl-L-methionine + H+ <=> S-Adenosylmethioninamine + CO2 (R00178, EC 4.1.1.50). Catalysed by S-adenosylmethionine decarboxylase: speD (F0U83_11680).
3. S-Adenosylmethioninamine <=> 5'-Methylthioadenosine. S-Adenosylmethioninamine + Putrescine <=> 5'-Methylthioadenosine + Spermidine (R01920, EC 2.5.1.16). Catalysed by spermidine synthase: speE (F0U83_09370).
4. 5'-Methylthioadenosine <=> 5-Methylthio-D-ribose. 5'-Methylthioadenosine + H2O <=> Adenine + 5-Methylthio-D-ribose (R01401, EC 3.2.2.9). Catalysed by adenosylhomocysteine nucleosidase: mtnN (F0U83_10065).
5. 5-Methylthio-D-ribose <=> S-Methyl-5-thio-D-ribose 1-phosphate. ATP + 5-Methylthio-D-ribose <=> ADP + S-Methyl-5-thio-D-ribose 1-phosphate (R04143, EC 2.7.1.100). Catalysed by 5-methylthioribose kinase: mtnK (F0U83_10555).
  Alternative to steps 4-5: 5'-Methylthioadenosine <=> S-Methyl-5-thio-D-ribose 1-phosphate. 5'-Methylthioadenosine + Orthophosphate <=> Adenine + S-Methyl-5-thio-D-ribose 1-phosphate (R01402, EC 2.4.2.28). Catalysed by purine-nucleoside/S-methyl-5'-thioadenosine phosphorylase / adenosine deaminase: pgeF.
6. S-Methyl-5-thio-D-ribose 1-phosphate <=> S-Methyl-5-thio-D-ribulose 1-phosphate (R04420, EC 5.3.1.23). Catalysed by methylthioribose-1-phosphate isomerase: mtnA (F0U83_10365).
7. S-Methyl-5-thio-D-ribulose 1-phosphate <=> 2,3-Diketo-5-methylthiopentyl-1-phosphate. S-Methyl-5-thio-D-ribulose 1-phosphate <=> 2,3-Diketo-5-methylthiopentyl-1-phosphate + H2O (R07392, EC 4.2.1.109). Catalysed by methylthioribulose-1-phosphate dehydratase: F0U83_10405.
8. 2,3-Diketo-5-methylthiopentyl-1-phosphate <=> 2-Hydroxy-3-keto-5-methylthiopentenyl-1-phosphate. Reaction R07393. No gene is listed for this step.
9. 2-Hydroxy-3-keto-5-methylthiopentenyl-1-phosphate <=> 1,2-Dihydroxy-5-(methylthio)pent-1-en-3-one. Reaction R07394. No gene is listed for this step.
  Alternative to steps 8-9: 2,3-Diketo-5-methylthiopentyl-1-phosphate <=> 1,2-Dihydroxy-5-(methylthio)pent-1-en-3-one. 2,3-Diketo-5-methylthiopentyl-1-phosphate + H2O <=> 1,2-Dihydroxy-5-(methylthio)pent-1-en-3-one + Orthophosphate (R07395, EC 3.1.3.77). Catalysed by enolase-phosphatase E1: mtnC (F0U83_10400).
10. 1,2-Dihydroxy-5-(methylthio)pent-1-en-3-one <=> 4-Methylthio-2-oxobutanoic acid. 1,2-Dihydroxy-5-(methylthio)pent-1-en-3-one + Oxygen <=> 4-Methylthio-2-oxobutanoic acid + Formate (R07364, EC 1.13.11.54). Catalysed by 1,2-dihydroxy-3-keto-5-methylthiopentene dioxygenase: F0U83_10395.
11. 4-Methylthio-2-oxobutanoic acid => L-Methionine. Reaction R07396 or R12507. No gene is listed for this step.

## Reaction sequence 64 (genes listed for only part of it)
1. UDP-N-acetyl-alpha-D-glucosamine <=> UDP-3-O-(3-hydroxytetradecanoyl)-N-acetylglucosamine. (3R)-3-Hydroxytetradecanoyl-[acyl-carrier protein] + UDP-N-acetyl-alpha-D-glucosamine <=> Acyl-carrier protein + UDP-3-O-(3-hydroxytetradecanoyl)-N-acetylglucosamine (R04567, EC 2.3.1.129). Catalysed by UDP-N-acetylglucosamine acyltransferase: lpxA (F0U83_02815).
2. UDP-3-O-(3-hydroxytetradecanoyl)-N-acetylglucosamine <=> UDP-3-O-(3-hydroxytetradecanoyl)-D-glucosamine. UDP-3-O-(3-hydroxytetradecanoyl)-N-acetylglucosamine + H2O <=> UDP-3-O-(3-hydroxytetradecanoyl)-D-glucosamine + Acetate (R04587, EC 3.5.1.108). Catalysed by UDP-3-O-[3-hydroxymyristoyl] N-acetylglucosamine deacetylase: F0U83_04550.
3. UDP-3-O-(3-hydroxytetradecanoyl)-D-glucosamine <=> UDP-2,3-bis(3-hydroxytetradecanoyl)glucosamine. UDP-3-O-(3-hydroxytetradecanoyl)-D-glucosamine + (3R)-3-Hydroxytetradecanoyl-[acyl-carrier protein] <=> UDP-2,3-bis(3-hydroxytetradecanoyl)glucosamine + Acyl-carrier protein (R04550, EC 2.3.1.191). Catalysed by UDP-3-O-[3-hydroxymyristoyl] glucosamine N-acyltransferase: lpxD (F0U83_02805).
4. UDP-2,3-bis(3-hydroxytetradecanoyl)glucosamine <=> Lipid X. UDP-2,3-bis(3-hydroxytetradecanoyl)glucosamine + H2O <=> UMP + Lipid X (R04549, EC 3.6.1.54). Catalysed by UDP-2,3-diacylglucosamine hydrolase: F0U83_08320.
5. UDP-2,3-bis(3-hydroxytetradecanoyl)glucosamine + Lipid X <=> Lipid A disaccharide. UDP-2,3-bis(3-hydroxytetradecanoyl)glucosamine + Lipid X <=> UDP + Lipid A disaccharide (R04606, EC 2.4.1.182). Catalysed by lipid-A-disaccharide synthase: lpxB (F0U83_02820).
6. Lipid A disaccharide <=> 2,3,2'3'-Tetrakis(3-hydroxytetradecanoyl)-D-glucosaminyl-1,6-beta-D-glucosamine 1,4'-bisphosphate. ATP + Lipid A disaccharide <=> ADP + 2,3,2'3'-Tetrakis(3-hydroxytetradecanoyl)-D-glucosaminyl-1,6-beta-D-glucosamine 1,4'-bisphosphate (R04657, EC 2.7.1.130). Catalysed by tetraacyldisaccharide 4'-kinase: F0U83_06645.
7. 2,3,2'3'-Tetrakis(3-hydroxytetradecanoyl)-D-glucosaminyl-1,6-beta-D-glucosamine 1,4'-bisphosphate <=> 3-Deoxy-D-manno-octulosonyl-lipid IV(A). 2,3,2'3'-Tetrakis(3-hydroxytetradecanoyl)-D-glucosaminyl-1,6-beta-D-glucosamine 1,4'-bisphosphate + CMP-3-deoxy-D-manno-octulosonate <=> 3-Deoxy-D-manno-octulosonyl-lipid IV(A) + CMP (R04658, EC 2.4.99.12). Catalysed by 3-deoxy-D-manno-octulosonic-acid transferase: F0U83_01360.
8. 3-Deoxy-D-manno-octulosonyl-lipid IV(A) <=> KDO2-lipid IVA. 3-Deoxy-D-manno-octulosonyl-lipid IV(A) + CMP-3-deoxy-D-manno-octulosonate <=> KDO2-lipid IVA + CMP (R05074, EC 2.4.99.13). Catalysed by 3-deoxy-D-manno-octulosonic-acid transferase: F0U83_01360.
9. KDO2-lipid IVA <=> Lauroyl-KDO2-lipid IV(A). Dodecanoyl-[acyl-carrier protein] + KDO2-lipid IVA <=> Lauroyl-KDO2-lipid IV(A) + Acyl-carrier protein (R05146, EC 2.3.1.241). Catalysed by Kdo2-lipid IVA lauroyltransferase/acyltransferase: F0U83_00085, lpxL (F0U83_01350).
10. Lauroyl-KDO2-lipid IV(A) <=> KDO2-lipid A. Reaction R05075. No gene is listed for this step.

## Reaction sequence 65 (genes listed for only part of it)
1. alpha-D-Glucose <=> alpha-D-Glucose 6-phosphate. Reaction R01786 or R02189 or R09085. No gene is listed for this step.
2. alpha-D-Glucose 6-phosphate <=> D-Fructose 6-phosphate (R13199, EC 5.3.1.9). Catalysed by glucose-6-phosphate isomerase: F0U83_04345.
3. D-Fructose 6-phosphate <=> D-Fructose 1,6-bisphosphate. ATP + D-Fructose 6-phosphate <=> ADP + D-Fructose 1,6-bisphosphate (R00756, EC 2.7.1.11). Catalysed by 6-phosphofructokinase 1: pfkA (F0U83_14735).
4. D-Fructose 1,6-bisphosphate <=> Glycerone phosphate + D-Glyceraldehyde 3-phosphate. Reaction R01068 (F0U83_01525), as in step 7 of reaction sequence 18.
5. Glycerone phosphate <=> D-Glyceraldehyde 3-phosphate. Reaction R01015 (F0U83_15265), as in step 6 of reaction sequence 18.
6. D-Glyceraldehyde 3-phosphate <=> 3-Phospho-D-glyceroyl phosphate. Reaction R01061 (F0U83_06550, gap), as in step 5 of reaction sequence 18.
7. 3-Phospho-D-glyceroyl phosphate <=> 3-Phospho-D-glycerate. Reaction R01512 (pgk), as in step 4 of reaction sequence 18.
8. 3-Phospho-D-glycerate <=> 2-Phospho-D-glycerate. Reaction R01518 (F0U83_14870), as in step 3 of reaction sequence 18.
9. 2-Phospho-D-glycerate <=> Phosphoenolpyruvate. Reaction R00658 (F0U83_02850), as in step 2 of reaction sequence 18.
10. Phosphoenolpyruvate <=> Pyruvate. ATP + Pyruvate <=> ADP + Phosphoenolpyruvate (R00200, EC 2.7.1.40). Catalysed by pyruvate kinase: pyk (F0U83_16220).

## Reaction sequence 66 (genes listed for only part of it)
1. L-Aspartate <=> 4-Phospho-L-aspartate. Reaction R00480 (F0U83_00800, F0U83_02930), as in step 1 of reaction sequence 10.
2. 4-Phospho-L-aspartate <=> L-Aspartate 4-semialdehyde. Reaction R02291 (F0U83_09685, asd), as in step 2 of reaction sequence 10.
3. L-Aspartate 4-semialdehyde <=> L-Homoserine. Reaction R01773 (F0U83_02405), as in step 3 of reaction sequence 26. Alternatively: Reaction R01775 (F0U83_02405), as in step 3 of reaction sequence 26.
4. L-Homoserine <=> O-Succinyl-L-homoserine. Succinyl-CoA + L-Homoserine <=> CoA + O-Succinyl-L-homoserine (R01777, EC 2.3.1.46). Catalysed by homoserine O-acetyltransferase/O-succinyltransferase: F0U83_01430.
5. O-Succinyl-L-homoserine <=> L-Cystathionine. Reaction R03260. No gene is listed for this step.
6. From the product of step 3: L-Homoserine <=> O-Phospho-L-homoserine. Reaction R01771 (thrH, F0U83_16570), as in step 4 of reaction sequence 26.
7. O-Phospho-L-homoserine <=> L-Cystathionine. Reaction R13363. No gene is listed for this step.
8. L-Cystathionine <=> L-Homocysteine. L-Cystathionine + H2O <=> L-Homocysteine + Ammonia + Pyruvate (R01286, EC 4.4.1.13). Catalysed by cysteine-S-conjugate beta-lyase: F0U83_02665.
9. L-Homocysteine <=> L-Methionine. 5-Methyltetrahydrofolate + L-Homocysteine <=> Tetrahydrofolate + L-Methionine (R00946, EC 2.1.1.13). Catalysed by 5-methyltetrahydrofolate--homocysteine methyltransferase: metH (F0U83_07880). Alternatively: 5-Methyltetrahydropteroyltri-L-glutamate + L-Homocysteine <=> Tetrahydropteroyltri-L-glutamate + L-Methionine (R04405, EC 2.1.1.14). Catalysed by 5-methyltetrahydropteroyltriglutamate--homocysteine methyltransferase: metE (F0U83_12625).

## Reaction sequence 67 (genes listed for only part of it)
1. D-Ribulose 1,5-bisphosphate <=> 2-Phosphoglycolate + 3-Phospho-D-glycerate. Reaction R03140. No gene is listed for this step.
2. 2-Phosphoglycolate <=> Glycolate. 2-Phosphoglycolate + H2O <=> Glycolate + Orthophosphate (R01334, EC 3.1.3.18). Catalysed by phosphoglycolate phosphatase: F0U83_03835, F0U83_10195.
3. Glycolate + Oxygen <=> Glyoxylate + Hydrogen peroxide (R00475, EC 1.1.3.15). Catalysed by glycolate dehydrogenase FAD-linked subunit: F0U83_00975; glycolate dehydrogenase FAD-binding subunit: glcE (F0U83_00970); glycolate dehydrogenase iron-sulfur subunit: glcF (F0U83_00965).
4. Hydrogen peroxide => Oxygen. Reaction R00009. No gene is listed for this step.
5. From the product of step 3: Glyoxylate + L-Glutamate <=> 2-Oxoglutarate + Glycine. Glycine + 2-Oxoglutarate <=> Glyoxylate + L-Glutamate (R00372, EC 2.6.1.44, 2.6.1.-). Catalysed by alanine-glyoxylate transaminase / serine-glyoxylate transaminase / serine-pyruvate transaminase: F0U83_10060; 2-aminoadipate transaminase: F0U83_01795.
  Alternative to step 5: Glyoxylate <=> Glycine. L-Alanine + Glyoxylate <=> Pyruvate + Glycine (R00369, EC 2.6.1.44, 2.6.1.-). Catalysed by alanine-glyoxylate transaminase / serine-glyoxylate transaminase / serine-pyruvate transaminase: F0U83_10060; 2-aminoadipate transaminase: F0U83_01795.
6. Glycine <=> L-Serine. 5,10-Methylenetetrahydrofolate + Glycine + H2O <=> Tetrahydrofolate + L-Serine (R00945, EC 2.1.2.1). Catalysed by glycine hydroxymethyltransferase: F0U83_01870, F0U83_11805.
7. L-Serine + Glyoxylate <=> Hydroxypyruvate + Glycine (R00588, EC 2.6.1.45). Catalysed by alanine-glyoxylate transaminase / serine-glyoxylate transaminase / serine-pyruvate transaminase: F0U83_10060.
8. Hydroxypyruvate <=> D-Glycerate. D-Glycerate + NAD+ <=> Hydroxypyruvate + NADH + H+ (R01388, EC 1.1.1.29). Catalysed by glycerate dehydrogenase: F0U83_07135.
9. D-Glycerate <=> 3-Phospho-D-glycerate. ATP + D-Glycerate <=> ADP + 3-Phospho-D-glycerate (R01514, EC 2.7.1.31). Catalysed by D-glycerate 3-kinase: F0U83_13920.
10. From the product of step 7: Glycine <=> Ammonia. Reaction R01221 (gcvP, F0U83_01195, lpdA, gcvT, gcvH), as in step 4 of reaction sequence 41.

This pathway is Metabolic pathways - Neptunomonas concharum.
KEGG pathway ncu01100
